Xylene degradation in Shewanella sp. (strain MR-4)
Subsystem of Path2Models BMID000000141015, a genome-scale metabolic model of Shewanella sp. (strain MR-4). It holds 3 reactions and 3 genes.
The model assigns no subsystems; reactions are grouped by the KEGG pathway of their KEGG reaction, so a group may be only a fragment of its pathway. Arrows are two-way because the pipeline did not curate directions.

reaction | equation | compartment | EC | gene rule | PMID
MNXR353_i: acetaldehyde:NAD+ oxidoreductase (CoA-acetylating) | H(+) + NADH(2-) + acetyl-CoA(4-) <=> CoA + acetaldehyde + NAD(+) | intracellular | 1.2.1.10 | Shewmr4_1683 or MetaCyc_GI2N_902_MONOMER | -
MNXR55808_i: R05297 | 2-Hydroxy-cis-hex-2,4-dienoate + H2O <=> 4-hydroxy-2-oxohexanoate | intracellular | 4.2.1.132, 4.2.1.80 | - | -
MNXR2998_i: R05298 | pyruvate + propanal <=> 4-hydroxy-2-oxohexanoate | intracellular | 4.1.3.-, 4.1.3.39 | MetaCyc_GI2N_3722_MONOMER | -

Genes: Shewmr4_1683, MetaCyc_GI2N_902_MONOMER, MetaCyc_GI2N_3722_MONOMER